UDP-N-acetylmuramoyl-pentapeptide biosynthesis I (meso-diaminopimelate containing) in Treponema bryantii NK4A124
Subsystem of Treponema_bryantii_NK4A124_[TrebryNK4A124_FD] (thh32/MiMiC2), a genome-scale metabolic model of Treponema bryantii NK4A124. It holds 3 reactions and 3 genes.

- Phosphoenolpyruvate + UDP-N-acetylglucosamine → Phosphate + UDP-N-acetylglucosamine enolpyruvate in the cytosol. Phosphoenolpyruvate:UDP-N-acetyl-D-glucosamine 1-carboxyvinyl-transferase (EC 2.5.1.7), encoded by scaffold00011_1870_3141.
- ATP + meso-2,6-Diaminopimelate + UDP-N-acetylmuramoyl-L-alanyl-D-glutamate → H+ + ADP + Phosphate + UDP-N-acetylmuramoyl-L-alanyl-D-gamma-glutamyl-meso-2-6-diaminopimelate in the cytosol. UDP-N-acetylmuramoyl-L-alanyl-D-glutamate:(L)-meso-2,6-diaminoheptanedioate gamma-ligase (ADP-forming) (EC 6.3.2.13), encoded by scaffold00014_41916_43649.
- ATP + L-Alanine + UDP-MurNAc → H+ + ADP + Phosphate + UDP-N-acetylmuramoyl-L-alanine in the cytosol. UDP-N-acetylmuramate:L-alanine ligase (ADP-forming) (EC 6.3.2.8), encoded by scaffold00009_5701_7221.

Genes: scaffold00011_1870_3141, scaffold00014_41916_43649, scaffold00009_5701_7221